1897011.0 (lanl/friendlyNets): Reactions with no subsystem (part 2 of 2)
Organism: Oscillibacter sp. 57_20
184 reactions and 123 genes.

90. Lysophospholipase L2 (2-acylglycerophosphoglycerol, n-C16:1) (rxn08849_c0), EC 3.1.1.5
   2-Acyl-sn-glycero-3-phosphoglycerol hexadec-9-enoyl + H2O <=> H+ + Glycerophosphoglycerol + hexadecenoate  (cytosol)
   Genes: OLA40643.1

91. fatty-acid--CoA ligase (hexadecenoate), peroxisomal (rxn09450_c0)
   ATP + CoA + hexadecenoate => Hexadecenoyl-CoA + PPi + AMP  (cytosol)
   Genes: OLA40714.1

92. Lysophospholipase L2 (2-acylglycerophosphoethanolamine, n-C16:1) (rxn08842_c0), EC 3.1.1.5
   2-Acyl-sn-glycero-3-phosphoethanolamine hexadec-9-enoyl + H2O <=> H+ + Glycerophosphoethanolamine + hexadecenoate  (cytosol)
   Genes: OLA40643.1

93. Lysophospholipase L1 (2-acylglycerophosphoethanolamine, n-C14:1) (periplasm) (rxn08805_c0), EC 3.1.1.5
   1-Acyl-sn-glycero-3-phosphoethanolamine tetradec-7-enoyl + H2O <=> H+ + Glycerophosphoethanolamine + tetradecenoate  (cytosol)
   Genes: OLA40643.1

94. fatty-acid--CoA ligase (octadecenoate) (rxn09448_c0)
   ATP + CoA + octadecenoate => Octadecenoyl-CoA + PPi + AMP  (cytosol)
   Genes: OLA40714.1

95. CDP-diacylglycerol synthetase (n-C12:0) (rxn08306_c0), EC 2.7.7.41
   CTP + 1,2-didodecanoyl-sn-glycerol 3-phosphate => CDP-1,2-didodecanoylglycerol + PPi + H+  (cytosol)
   Genes: OLA41035.1

96. CDP-diacylglycerol synthetase (n-C16:1) (rxn08310_c0), EC 2.7.7.41
   1,2-dihexadec-9-enoyl-sn-glycerol 3-phosphate + CTP => CDP-1,2-dihexadec-9-enoylglycerol + PPi + H+  (cytosol)
   Genes: OLA41035.1

97. 1-tetradecanoyl-sn-glycerol 3-phosphate O-acyltransferase (n-C14:0) (rxn08084_c0), EC 2.3.1.51
   Myristoyl-ACP + 1-tetradecanoyl-sn-glycerol 3-phosphate + H+ => ACP + 1,2-ditetradecanoyl-sn-glycerol 3-phosphate  (cytosol)
   Genes: OLA40980.1

98. CDP-diacylglycerol synthetase (n-C14:0) (rxn08307_c0), EC 2.7.7.41
   CTP + 1,2-ditetradecanoyl-sn-glycerol 3-phosphate => PPi + H+ + CDP-1,2-ditetradecanoylglycerol  (cytosol)
   Genes: OLA41035.1

99. biotin-carboxyl-carrier-protein:carbon-dioxide ligase (ADP-forming) (rxn06672_c0), EC 6.3.4.14
   H2CO3 + Holo-[carboxylase] + ATP => Carboxybiotin-carboxyl-carrier protein + ADP + Phosphate + H+  (cytosol)
   Genes: OLA41687.1

100. NAD kinase (dTTP) (rxn10060_c0), EC 2.7.1.23
   TTP + NAD => dTDP + NADP + H+  (cytosol)
   Genes: OLA40991.1

101. palmitoyl-lipoteichoic acid synthesis (n=24), linked, N-acetylglucosamine substituted (rxn10307_c0), EC 2.7.8.-
   Palmitoyllipoteichoic acid (n=24), linked, unsubstituted + 24 UDP-N-acetylglucosamine <=> Palmitoyllipoteichoic acid (n=24), linked, N-acetyl-D-glucosamine + 24 UDP  (cytosol)
   Genes: OLA39932.1

102. methionyl aminopeptidase (rxn12638_c0)
   gly-pro-L + H2O => Glycine + L-Proline  (cytosol)
   Genes: OLA42056.1 or OLA41744.1

103. FACOAL150(anteiso) (rxn05248_c0), EC 6.2.1.3
   fa4 + ATP + CoA => fa4coa + PPi + AMP  (cytosol)
   Genes: OLA40714.1

104. anteisopentadecanoyl-1-acylglycerol-3-phosphate O-acyltransferase (rxn10218_c0), EC 2.3.1.51
   1-anteisopentadecanoyl-sn-glycerol 3-phosphate + fa4coa => CoA + H+ + 1,2-dianteisopentadecanoyl-sn-glycerol 3-phosphate  (cytosol)
   Genes: OLA40980.1

105. anteisopentadecanoyl-phosphatidate cytidylyltransferase (rxn10224_c0), EC 2.7.7.41
   1,2-dianteisopentadecanoyl-sn-glycerol 3-phosphate + CTP => PPi + H+ + CDP-1,2-dianteisopentadecanoylglycerol  (cytosol)
   Genes: OLA41035.1

106. lactate oxidation (rxn08792_c0), EC 1.1.2.3
   L-Lactate + Ubiquinone-8 => Ubiquinol-8 + Pyruvate  (cytosol)
   Genes: OLA41631.1

107. UTP:pyruvate 2-O-phosphotransferase (rxn00460_c0), EC 2.7.1.40
   UTP + Pyruvate => UDP + Phosphoenolpyruvate + H+  (cytosol)
   Genes: OLA40086.1 or OLA40930.1

108. pyruvate ferredoxin oxidoreductase (rxn05938_c0), EC 1.2.7.1
   Reducedferredoxin + CO2 + Acetyl-CoA + H+ <=> Oxidizedferredoxin + CoA + Pyruvate  (cytosol)
   Genes: OLA42105.1

109. CTP:pyruvate 2-O-phosphotransferase (rxn00411_c0), EC 2.7.1.40
   Pyruvate + CTP => Phosphoenolpyruvate + H+ + CDP  (cytosol)
   Genes: OLA40086.1 or OLA40930.1

110. pyruvate carboxylase (rxn11274_c0)
   H2O + ATP + CO2 + Pyruvate => ADP + Phosphate + Oxaloacetate + 2 H+  (cytosol)

111. anteisopentadecanoyl-lipoteichoic acid synthesis (n=24), linked, N-acetylglucosamine substituted (rxn10314_c0), EC 2.7.8.-
   Anteisopentadecanoyllipoteichoic acid (n=24), linked, unsubstituted + 24 UDP-N-acetylglucosamine <=> Anteisopentadecanoyllipoteichoic acid (n=24), linked, N-acetyl-D-glucosamine + 24 UDP  (cytosol)
   Genes: OLA39932.1

112. stearoyl-1-acylglycerol-3-phosphate O-acyltransferase (rxn10213_c0), EC 2.3.1.51
   strcoa + 1-octadecanoyl-sn-glycerol 3-phosphate + H+ => 1,2-dioctadecanoyl-sn-glycerol 3-phosphate + CoA  (cytosol)
   Genes: OLA40980.1

113. CDP-diacylglycerol synthetase (n-C18:0) (rxn08311_c0), EC 2.7.7.41
   CTP + 1,2-dioctadecanoyl-sn-glycerol 3-phosphate => CDP-1,2-dioctadecanoylglycerol + PPi + H+  (cytosol)
   Genes: OLA41035.1

114. Phosphatidylserine syntase (n-C18:0) (rxn09210_c0), EC 2.7.8.8
   L-Serine + CDP-1,2-dioctadecanoylglycerol => CMP + 2 H+ + phosphatidylserine dioctadecanoyl  (cytosol)

115. Phosphatidylserine decarboxylase (n-C18:0) (rxn09202_c0), EC 4.1.1.65
   phosphatidylserine dioctadecanoyl + 2 H+ => CO2 + phosphatidylethanolamine dioctadecanoyl  (cytosol)

116. Undecaprenyl-diphospho-N-acetylmuramoyl-(N-acetylglucosamine)- (rxn03406_c0), EC 6.3.1.2
   Undecaprenyl-diphospho-N-acetylmuramoyl-(N-acetylglucosamine)-L-alanyl-D-glutamyl-L-lysyl-D-alanyl-D-alanine + ATP + NH3 => Undecaprenyl-diphospho-N-acetylmuramoyl-(N-acetylglucosamine)-L-alanyl-D-glutaminyl-L-lysyl-D-alanyl-D-alanine + ADP + Phosphate + H+  (cytosol)
   Genes: OLA42606.1

117. guanylate kinase (GMP:dATP) (rxn09562_c0)
   H+ + dATP + GMP <=> GDP + dADP  (cytosol)
   Genes: OLA39910.1

118. RNA transcription (rxn13784_c0)
   => RNA transcription  (cytosol)
   Genes: OLA41369.1 and OLA40639.1 and OLA41157.1 and OLA42063.1 and OLA41703.1 and OLA40548.1

119. murein D,D-carboxypeptidase (murein5p4p) (periplasm) (rxn08893_c0), EC 3.4.16.4
   two linked disacharide pentapeptide and tetrapeptide murein units (uncrosslinked, middle of chain) + H2O <=> D-Alanine + two linked disacharide tetrapeptide murein units (uncrosslinked, middle of chain)  (cytosol)
   Genes: OLA42428.1 or OLA40873.1 or OLA40975.1

120. murein D,D-carboxypeptidase (murein5px4p) (periplasm) (rxn08890_c0), EC 3.4.16.4
   two disacharide linked murein units, pentapeptide crosslinked tetrapeptide (A2pm->D-ala) (middle of chain) + H2O <=> D-Alanine + two disacharide linked murein units, tetrapeptide corsslinked tetrapeptide (A2pm->D-ala) (middle of chain)  (cytosol)
   Genes: OLA42428.1 or OLA40873.1 or OLA40975.1

121. D-alanine-poly(phosphoribitol) ligase (rxn10191_c0), EC 6.1.1.13
   45 ATP + 45 D-Alanine + Prenol-45n teichoic acid => Prenol-45n teichoic acid-alanine substituted + 45 PPi + 45 AMP + 90 H+  (cytosol)

122. stearoyl-lipoteichoic acid synthesis (n=24), unlinked, D-alanine substituted (rxn10318_c0)
   24 ATP + 24 D-Alanine + Stearoyllipoteichoic acid (n=24), linked, unsubstituted => 24 PPi + 24 AMP + 48 H+ + Stearoyllipoteichoic acid (n=24), linked, D-alanine substituted  (cytosol)

123. murein D,D-endopeptidase (murein4px4p) (periplasm) (rxn08895_c0)
   two disacharide linked murein units, tetrapeptide corsslinked tetrapeptide (A2pm->D-ala) (middle of chain) + H2O <=> two linked disacharide tetrapeptide murein units (uncrosslinked, middle of chain)  (cytosol)
   Genes: OLA42428.1 or OLA40873.1 or OLA40975.1

124. aminopeptidase (rxn12643_c0), EC 3.4.13.18
   Ala-Leu + H2O => L-Leucine + L-Alanine  (cytosol)
   Genes: OLA42056.1 or OLA41744.1

125. FACOAL170(anteiso) (rxn05251_c0), EC 6.2.1.3
   fa12 + ATP + CoA => fa12coa + PPi + AMP  (cytosol)
   Genes: OLA40714.1

126. anteisoheptadecanoyl-1-acylglycerol-3-phosphate O-acyltransferase (rxn10215_c0), EC 2.3.1.51
   1-anteisoheptadecanoyl-sn-glycerol 3-phosphate + fa12coa => 1,2-dianteisoheptadecanoyl-sn-glycerol 3-phosphate + CoA + H+  (cytosol)
   Genes: OLA40980.1

127. anteisoheptadecanoyl-phosphatidate cytidylyltransferase (rxn10221_c0), EC 2.7.7.41
   CTP + 1,2-dianteisoheptadecanoyl-sn-glycerol 3-phosphate => CDP-1,2-dianteisoheptadecanoylglycerol + PPi + H+  (cytosol)
   Genes: OLA41035.1

128. Protein biosynthesis (rxn13782_c0)
   => Protein biosynthesis  (cytosol)
   Genes: OLA40070.1 or OLA41653.1 or OLA40067.1 or (OLA41383.1 and OLA41727.1 and OLA41437.1 and OLA42018.1 and OLA40069.1 and OLA42037.1 and OLA40211.1 and OLA42052.1 and OLA42050.1 and OLA41040.1 and OLA41135.1 and OLA42047.1 and OLA40705.1 and OLA40427.1 and OLA42060.1 and OLA40936.1 and OLA41381.1 and OLA42041.1 and OLA41023.1 and OLA40704.1 and OLA42038.1 and OLA42033.1 and OLA40935.1 and OLA42034.1 and OLA39831.1 and OLA39944.1 and OLA42022.1 and OLA42044.1 and OLA41368.1 and OLA41651.1 and OLA39933.1 and OLA42036.1 and OLA42046.1 and OLA41416.1 and OLA42053.1 and OLA41126.1 and OLA42035.1 and OLA41136.1 and OLA40064.1 and OLA40055.1 and OLA42040.1 and OLA39906.1 and OLA41731.1 and OLA42043.1 and OLA40068.1 and OLA42049.1 and OLA42048.1 and OLA41435.1 and OLA42059.1 and OLA39799.1 and OLA41410.1 and OLA42051.1 and OLA42064.1 and OLA42062.1 and OLA39934.1 and OLA41047.1 and OLA39853.1 and OLA42061.1 and OLA42039.1 and OLA41388.1 and OLA42042.1 and OLA40213.1 and OLA42045.1)

129. N-Acetyl-D-glucosamine(anhydrous)N-Acetylmuramyl-tripeptide amidase (rxn08073_c0)
   N-Acetyl-D-glucosamine(anhydrous)N-Acetylmuramyl-tripeptide + H2O <=> L-alanine-D-glutamate-meso-2,6-diaminoheptanedioate + N-Acetyl-D-glucosamine(anhydrous)N-Acetylmuramic acid  (cytosol)
   Genes: OLA40508.1 or OLA40987.1

130. anhydrous-N-Acetylmuramyl-tripeptide amidase (rxn08123_c0)
   1,6-anhydrous-N-Acetylmuramyl-tripeptide + H2O <=> 1,6-anhydrous-N-Acetylmuramate + L-alanine-D-glutamate-meso-2,6-diaminoheptanedioate  (cytosol)
   Genes: OLA40508.1 or OLA40987.1

131. anhydrous-N-Acetylmuramyl-tetrapeptide amidase (rxn08124_c0)
   1,6-anhydrous-N-Acetylmuramyl-tetrapeptide + H2O <=> L-alanine-D-glutamate-meso-2,6-diaminoheptanedioate-D-alanine + 1,6-anhydrous-N-Acetylmuramate  (cytosol)
   Genes: OLA40508.1 or OLA40987.1

132. N-Acetyl-D-glucosamine(anhydrous)N-Acetylmuramyl-tetrapeptide amidase (rxn08076_c0)
   N-Acetyl-D-glucosamine(anhydrous)N-Acetylmuramyl-tetrapeptide + H2O <=> L-alanine-D-glutamate-meso-2,6-diaminoheptanedioate-D-alanine + N-Acetyl-D-glucosamine(anhydrous)N-Acetylmuramic acid  (cytosol)
   Genes: OLA40508.1 or OLA40987.1

133. Lysophospholipase L2 (2-acylglycerophosphoglycerol, n-C14:1) (rxn08847_c0), EC 3.1.1.5
   2-Acyl-sn-glycero-3-phosphoglycerol tetradec-7-enoyl + H2O => H+ + Glycerophosphoglycerol + tetradecenoate  (cytosol)
   Genes: OLA40643.1

134. 1-octadec-7-enoyl-sn-glycerol 3-phosphate O-acyltransferase (n-C18:1) (rxn08089_c0), EC 2.3.1.51
   Octadecenoyl-ACP + H+ + 1-octadec-11-enoyl-sn-glycerol 3-phosphate => 1,2-dioctadec-11-enoyl-sn-glycerol 3-phosphate + ACP  (cytosol)
   Genes: OLA40980.1

135. CDP-diacylglycerol synthetase (n-C18:1) (rxn08312_c0), EC 2.7.7.41
   CTP + 1,2-dioctadec-11-enoyl-sn-glycerol 3-phosphate => PPi + H+ + CDP-1,2-dioctadec-11-enoylglycerol  (cytosol)
   Genes: OLA41035.1

136. isopentadecanoyl-lipoteichoic acid synthesis (n=24), linked, N-acetylglucosamine substituted (rxn10313_c0), EC 2.7.8.-
   Isopentadecanoyllipoteichoic acid (n=24), linked, unsubstituted + 24 UDP-N-acetylglucosamine <=> Isopentadecanoyllipoteichoic acid (n=24), linked, N-acetyl-D-glucosamine + 24 UDP  (cytosol)
   Genes: OLA39932.1

137. L-Lactate dehydrogenase (menaquinone) (rxn08793_c0), EC 1.1.2.3
   Menaquinone 8 + L-Lactate => Menaquinol 8 + Pyruvate  (cytosol)
   Genes: OLA41631.1

138. Lysophospholipase L2 (2-acylglycerophosphoethanolamine, n-C14:1) (rxn08840_c0), EC 3.1.1.5
   2-Acyl-sn-glycero-3-phosphoethanolamine tetradec-7-enoyl + H2O => H+ + Glycerophosphoethanolamine + tetradecenoate  (cytosol)
   Genes: OLA40643.1

139. FACOAL140(ISO) (rxn05247_c0), EC 6.2.1.3
   fa1 + ATP + CoA => PPi + AMP + fa1coa  (cytosol)
   Genes: OLA40714.1

140. isotetradecanoyl-1-acylglycerol-3-phosphate O-acyltransferase (rxn10216_c0), EC 2.3.1.51
   fa1coa + 1-isotetradecanoyl-sn-glycerol 3-phosphate => CoA + H+ + 1,2-diisotetradecanoyl-sn-glycerol 3-phosphate  (cytosol)
   Genes: OLA40980.1

141. isotetradecanoyl-phosphatidate cytidylyltransferase (rxn10222_c0), EC 2.7.7.41
   1,2-diisotetradecanoyl-sn-glycerol 3-phosphate + CTP => CDP-1,2-diisotetradecanoylglycerol + PPi + H+  (cytosol)
   Genes: OLA41035.1

142. 1-octadecanoyl-sn-glycerol 3-phosphate O-acyltransferase (n-C18:0) (rxn08088_c0), EC 2.3.1.51
   Octadecanoyl-ACP + 2 H+ + 1-octadecanoyl-sn-glycerol 3-phosphate => ACP + 1,2-dioctadecanoyl-sn-glycerol 3-phosphate  (cytosol)
   Genes: OLA40980.1

143. PPTT (rxn03892_c0), EC 2.5.1.-, 2.5.1.33
   Isopentenyldiphosphate + pendp => PPi + H+ + all-trans-Hexaprenyl diphosphate  (cytosol)
   Genes: OLA41737.1

144. trans-hexaprenyltranstransferase (rxn03891_c0), EC 2.5.1.-, 2.5.1.30
   Isopentenyldiphosphate + all-trans-Hexaprenyl diphosphate => all-trans-Heptaprenyl diphosphate + PPi + H+  (cytosol)
   Genes: OLA41737.1

145. rxn12008 (rxn12008_c0), EC 2.5.1.-
   Isopentenyldiphosphate + all-trans-Heptaprenyl diphosphate => Farnesylfarnesylgeraniol + PPi + H+  (cytosol)

146. FACOAL170(ISO) (rxn05252_c0), EC 6.2.1.3
   fa11 + ATP + CoA => PPi + AMP + fa11coa  (cytosol)
   Genes: OLA40714.1

147. isoheptadecanoyl-1-acylglycerol-3-phosphate O-acyltransferase (rxn10214_c0), EC 2.3.1.51
   fa11coa + 1-isoheptadecanoyl-sn-glycerol 3-phosphate => 1,2-diisoheptadecanoyl-sn-glycerol 3-phosphate + CoA + H+  (cytosol)
   Genes: OLA40980.1

148. isoheptadecanoyl-phosphatidate cytidylyltransferase (rxn10220_c0), EC 2.7.7.41
   CTP + 1,2-diisoheptadecanoyl-sn-glycerol 3-phosphate => PPi + H+ + CDP-1,2-diisoheptadecanoylglycerol  (cytosol)
   Genes: OLA41035.1

149. Lysophospholipase L1 (2-acylglycerophosphoethanolamine, n-C18:0) (periplasm) (rxn08808_c0), EC 3.1.1.5
   H2O + H+ + L-2-Lysophosphatidylethanolamine => Glycerophosphoethanolamine + ocdca  (cytosol)
   Genes: OLA40643.1

150. D-glucose-6-phosphate aldose-ketose-isomerase (rxn00558_c0), EC 5.3.1.9
   D-glucose-6-phosphate <=> D-fructose-6-phosphate  (cytosol)
   Genes: OLA42427.1

151. FACOAL150(ISO) (rxn05249_c0), EC 6.2.1.3
   fa3 + ATP + CoA => PPi + AMP + fa3coa  (cytosol)
   Genes: OLA40714.1

152. isopentadecanoyl-1-acylglycerol-3-phosphate O-acyltransferase (rxn10217_c0), EC 2.3.1.51
   fa3coa + 1-isopentadecanoyl-sn-glycerol 3-phosphate => 1,2-diisopentadecanoyl-sn-glycerol 3-phosphate + CoA + H+  (cytosol)
   Genes: OLA40980.1

153. isopentadecanoyl-phosphatidate cytidylyltransferase (rxn10223_c0), EC 2.7.7.41
   CTP + 1,2-diisopentadecanoyl-sn-glycerol 3-phosphate => PPi + H+ + CDP-1,2-diisopentadecanoylglycerol  (cytosol)
   Genes: OLA41035.1

154. isohexadecanoyl-lipoteichoic acid synthesis (n=24), linked, N-acetylglucosamine substituted (rxn10315_c0), EC 2.7.8.-
   Isohexadecanoyllipoteichoic acid (n=24), linked, unsubstituted + 24 UDP-N-acetylglucosamine <=> Isohexadecanoyllipoteichoic acid (n=24), linked, N-acetyl-D-glucosamine + 24 UDP  (cytosol)
   Genes: OLA39932.1

155. Lysophospholipase L2 (2-acylglycerophosphotidate, n-C14:1) (rxn08819_c0), EC 3.1.1.5
   2-tetradec-7-enoyl-sn-glycerol 3-phosphate + H2O => 2 H+ + Glycerol-3-phosphate + tetradecenoate  (cytosol)
   Genes: OLA40643.1

156. murein D,D-endopeptidase (murein4px4px4p) (periplasm) (rxn08898_c0)
   three disacharide linked murein units (tetrapeptide crosslinked tetrapeptide (A2pm->D-ala) & tetrapeptide corsslinked tetrapeptide (A2pm->D-ala)) (middle of chain) + H2O <=> three disacharide linked murein units (tetrapeptide crosslinked tetrapeptide (A2pm->D-ala), one uncrosslinked tetrapaptide) (middle of chain)  (cytosol)
   Genes: OLA42428.1 or OLA40873.1 or OLA40975.1

157. myristoyl-1-acylglycerol-3-phosphate O-acyltransferase (rxn10212_c0), EC 2.3.1.51
   H+ + Myristoyl-CoA + 1-tetradecanoyl-sn-glycerol 3-phosphate => CoA + 1,2-ditetradecanoyl-sn-glycerol 3-phosphate  (cytosol)
   Genes: OLA40980.1

158. Undecaprenyl-diphospho-N-acetylmuramoyl-(N-acetylglucosamine)- (rxn03409_c0), EC 6.3.1.2
   ATP + NH3 + Undecaprenyl-diphospho-N-acetylmuramoyl--N-acetylglucosamine-L-ala-D-glu-meso-2-6-diaminopimeloyl-D-ala-D-ala => Undecaprenyl-diphospho-N-acetylmuramoyl-(N-acetylglucosamine)-L-alanyl-D-glutaminyl-meso-2,6-diaminopimeloyl-D-alanyl-D-alanine + ADP + Phosphate + H+  (cytosol)
   Genes: OLA42606.1

159. 1,4-alpha-glucan-branching enzyme (rxn05740_c0)
   Glycogen + Phosphate <=> glycogen(n-1) + Glucose-1-phosphate  (cytosol)
   Genes: OLA41346.1

160. Maltodextrin phosphorylase (maltopentaose) (rxn08941_c0)
   Maltopentaose + Phosphate <=> Glucose-1-phosphate + Maltotetraose  (cytosol)
   Genes: OLA41346.1

161. Maltodextrin phosphorylase (maltohexaose) (rxn08942_c0)
   Maltohexaose + Phosphate <=> Glucose-1-phosphate + Maltopentaose  (cytosol)
   Genes: OLA41346.1

162. adenylate kinase (Inorganic triphosphate) (rxn10052_c0)
   Triphosphate + AMP <=> ADP + PPi  (cytosol)
   Genes: OLA42055.1

163. myristoyl-lipoteichoic acid synthesis (n=24), linked, N-acetylglucosamine substituted (rxn10308_c0), EC 2.7.8.-
   Myristoyllipoteichoic acid (n=24), linked, unsubstituted + 24 UDP-N-acetylglucosamine <=> Myristoyllipoteichoic acid (n=24), linked, N-acetyl-D-glucosamine + 24 UDP  (cytosol)
   Genes: OLA39932.1

164. isotetradecanoyl-lipoteichoic acid synthesis (n=24), linked, N-acetylglucosamine substituted (rxn10312_c0), EC 2.7.8.-
   Isotetradecanoyllipoteichoic acid (n=24), linked, unsubstituted + 24 UDP-N-acetylglucosamine <=> Isotetradecanoyllipoteichoic acid (n=24), linked, N-acetyl-D-glucosamine + 24 UDP  (cytosol)
   Genes: OLA39932.1

165. Nucleoside triphosphate pyrophosphorylase (dttp) (rxn09014_c0), EC 3.6.1.-
   H2O + TTP => PPi + 2 H+ + dTMP  (cytosol)
   Genes: OLA42526.1

166. rxn04132 (rxn04132_c0)
   5-Hydroxyisourate + H2O => CO2 + H+ + (R)-Allantoin  (cytosol)

167. rxn04133 (rxn04133_c0)
   H2O + 5-Hydroxyisourate => Allantoin + CO2 + H+  (cytosol)

168. RXN-13329 (rxn23589_c0)
   Glyoxalate + NH3 => Iminoglycine + H2O  (cytosol)

169. O-Succinylbenzoyl-CoA 1,4-dihydroxy-2-naphthoate-lyase (rxn02898_c0), EC 4.1.3.36
   Succinylbenzoyl-CoA => CoA + 1-4-Dihydroxy-2-naphthoate  (cytosol)

170. TECA4S (rxn10197_c0)
   30 UDP-glucose + 30 UDP-N-acetyl-D-galactosamine + H2O => 30 UDP + 30 H+ + 30 UMP + tcam  (cytosol)

171. stearoyl-UDP-glucosyltransferase (monoglucosyl) (rxn10282_c0)
   1,2-Diacyl-sn-glycerol dioctadecanoyl + UDP-glucose => Monoglucosyl-1,2 distearoylglycerol + UDP  (cytosol)

172. stearoyl-UDP-glucosyltransferase (diglucosyl) (rxn10273_c0)
   UDP-glucose + Monoglucosyl-1,2 distearoylglycerol => UDP + Diglucosyl-1,2 distearoylglycerol  (cytosol)

173. stearoyl-lipoteichoic acid synthesis (n=24), linked, unsubstituted (rxn10291_c0), EC 2.7.8.12
   24 CDPglycerol + Diglucosyl-1,2 distearoylglycerol => 24 CMP + 24 H+ + Stearoyllipoteichoic acid (n=24), linked, unsubstituted  (cytosol)

174. stearoyl-lipoteichoic acid synthesis (n=24), linked, N-acetylglucosamine substituted (rxn10309_c0), EC 2.7.8.-
   Stearoyllipoteichoic acid (n=24), linked, unsubstituted + 24 UDP-N-acetylglucosamine <=> Stearoyllipoteichoic acid (n=24), linked, N-acetyl-D-glucosamine + 24 UDP  (cytosol)
   Genes: OLA39932.1

175. stearoyl-lipoteichoic acid synthesis (n=24), linked, glucose substituted (rxn10300_c0), EC 2.4.1.52
   24 UDP-glucose + Stearoyllipoteichoic acid (n=24), linked, unsubstituted => 24 UDP + Stearoyllipoteichoic acid (n=24), linked, glucose substituted  (cytosol)

176. diacylglycerol kinase (n-C18:0) (rxn08299_c0), EC 2.7.1.107
   ATP + 1,2-Diacyl-sn-glycerol dioctadecanoyl => ADP + 1,2-dioctadecanoyl-sn-glycerol 3-phosphate  (cytosol)

177. Adenosine 3',5'-bisphosphate 3'-phosphohydrolase (rxn00137_c0), EC 3.1.3.7
   H2O + Adenosine 3-5-bisphosphate => Phosphate + AMP  (cytosol)

178. CDP-glycerol:poly(glycerophosphate) glycerophosphotransferase (rxn10192_c0), EC 2.7.8.12
   45 CDPglycerol + N-Acetyl-beta-D-mannosaminyl-1,4-N-acetyl-D- glucosaminyldiphosphoundecaprenol => 45 CMP + 45 H+ + Prenol-45n teichoic acid  (cytosol)

179. Poly(glycerol-phosphate) alpha-glucosyltransferase (rxn10193_c0), EC 2.4.1.52
   Prenol-45n teichoic acid + 45 UDP-glucose => 45 UDP + Prenol-45n teichoic acid-glucose substituted  (cytosol)

180. CYSTATHIONASE-RXN (rxn19346_c0)
   H2O + (2R)-2-azaniumyl-4-{[(2R)-2-azaniumyl-2-carboxylatoethyl]sulfanyl}butanoate => L-Cysteine + L-Homoserine  (cytosol)

181. RXN-7678 (rxn30917_c0)
   Chlorophyll b + NADP => 7(1)-Hydroxychlorophyll a + NADPH + O2  (cytosol)

182. O3-acetyl-L-serine:thiosulfate 2-amino-2-carboxyethyltransferase (reducing, L-cysteine-forming) (rxn05733_c0), EC 2.5.1.47, 2.5.1.49
   H2S2O3 + O-Acetyl-L-serine + trdrd => Acetate + Sulfite + L-Cysteine + trdox + H+  (cytosol)
   Genes: OLA41738.1 or OLA40513.1

183. rxn00625 (rxn00625_c0)
   S + Sulfite => H2S2O3  (cytosol)

184. NTRARz (rxn10966_c0)
   H2O + Nitrite + trdox => Nitrate + trdrd  (cytosol)